AGORA2 Streptococcus pneumoniae SPAR27: genome-scale metabolic model of Streptococcus pneumoniae SPAR27 (version 2.01)
AGORA2 reconstructs the metabolism of human-associated microbes: drafts from KBase/ModelSEED refined with the DEMETER pipeline (Heinken et al. 2023, PMID 36658342).

The model has 1093 reactions, 948 metabolites and 611 genes. Metabolites by compartment: cytosol 810, extracellular space 138.

Subsystems (reactions, genes):
- Exchange/demand reaction: 151, 106
- Transport, extracellular: 135, 110
- Glycerophospholipid metabolism: 122, 13
- Fatty acid synthesis: 103, 4
- Nucleotide interconversion: 53, 25
- Cell wall biosynthesis: 52, 21
- Glycolysis/gluconeogenesis: 30, 27
- Valine, leucine, and isoleucine metabolism: 22, 12
- Folate metabolism: 22, 17
- Ubiquinone and other terpenoid-quinone biosynthesis: 21, 1
- Pyrimidine synthesis: 21, 14
- Peptide metabolism: 18, 2
- Starch and sucrose metabolism: 18, 6
- Pentose phosphate pathway: 17, 17
- Methionine and cysteine metabolism: 16, 17
- Pyruvate metabolism: 15, 17
- Aminosugar metabolism: 15, 20
- Arginine and proline metabolism: 13, 8
- Vitamin B12 metabolism: 11, 1
- CoA synthesis: 11, 9
- Purine synthesis: 11, 11
- Vitamin B2 metabolism: 11, 9
- Glycine, serine, alanine, and threonine metabolism: 11, 8
- Phenylalanine metabolism: 11, 12
- NAD metabolism: 11, 9
- Galactose metabolism: 10, 15
- Alanine and aspartate metabolism: 9, 11
- Terpenoid backbone biosynthesis: 9, 1
- Thiamine metabolism: 9, 12
- Lysine metabolism: 8, 7
- Tryptophan metabolism: 8, 10
- Fructose and mannose metabolism: 8, 8
- Plant polysaccharide degradation: 8, 1
- Purine catabolism: 7, 6
- Heme synthesis: 7, 2
- Pyrimidine catabolism: 7, 7
- Pentose and glucuronate interconversions: 6, 4
- Glutamate metabolism: 5, 4
- Glutathione metabolism: 5, 3
- Squalene and cholesterol synthesis: 5, 5
- Propanoate metabolism: 4, 5
- Nucleotide salvage pathway: 4, 4
- Reactions with no subsystem: 4, 5
- Urea cycle: 4, 2
- Tetrahydrobiopterin metabolism: 3, 2
- Cholesterol metabolism: 3, 2
- Hyaluronan metabolism: 3, 0
- Inositol phosphate metabolism: 3, 1
- Tyrosine metabolism: 3, 4
- Vitamin B6 metabolism: 2, 2
- Butanoate metabolism: 2, 5
- Fatty acid oxidation: 2, 3
- Drug metabolism: 2, 2
- Citric acid cycle: 2, 0
- Nucleotide sugar metabolism: 2, 2
- Lipopolysaccharide biosynthesis: 2, 2
- tRNA Charging: 2, 1
- ROS detoxification: 2, 2
- Benzoate degradation: 1, 1
- Ascorbate and aldarate metabolism: 1, 1
- Beta-alanine metabolism: 1, 0
- Biotin metabolism: 1, 3
- Miscellaneous: 1, 1
- Biosynthesis of siderophore group nonribosomal peptides: 1, 1
- Glyoxylate and dicarboxylate metabolism: 1, 1
- Oxidative phosphorylation: 1, 1
- Others: 1, 2
- Sulfur metabolism: 1, 2
- Methane metabolism: 1, 0
- Unassigned: 1, 2